Valine, leucine, and isoleucine metabolism in Helicobacter apodemus MIT 03 7007
Subsystem of EMBL GEMs Helicobacter apodemus MIT 03 7007, a genome-scale metabolic model of Helicobacter apodemus MIT 03 7007. It holds 15 reactions and 11 genes.
The model file names no subsystems; reactions are grouped by the subsystem or pathway that their identifiers have in BiGG, VMH, KEGG or MetaCyc, so a group may be only a fragment of its pathway.

1. Acetolactate synthase, EC 2.2.1.6
   H+ + 2 Pyruvate -> (S)-2-Acetolactate + CO2  (cytosol)
   Genes: WP_034553247.1 and WP_034553250.1

2. Ketol-acid reductoisomerase (2,3-dihydroxy-3-methylbutanoate), EC 1.1.1.86
   (R)-2,3-Dihydroxy-3-methylbutanoate + NADP+ <-> (S)-2-Acetolactate + H+ + NADPH  (cytosol)
   Genes: WP_034552974.1

3. Dihydroxy-acid dehydratase (2,3-dihydroxy-3-methylbutanoate), EC 4.2.1.9
   (R)-2,3-Dihydroxy-3-methylbutanoate -> 3-Methyl-2-oxobutanoate + H2O  (cytosol)
   Genes: WP_034554084.1 or WP_034555333.1

4. 2-isopropylmalate synthase, EC 2.3.3.13
   3-Methyl-2-oxobutanoate + Acetyl-CoA + H2O -> 3-Carboxy-3-hydroxy-4-methylpentanoate + CoA + H+  (cytosol)
   Genes: WP_034553260.1

5. 2-isopropylmalate hydratase, EC 4.2.1.33
   2-Isopropylmaleate + H2O <-> 3-Carboxy-3-hydroxy-4-methylpentanoate  (cytosol)
   Genes: WP_034553445.1 and WP_034554283.1

6. Valine transaminase, EC 2.6.1.6
   2-Oxoglutarate + L-Valine <-> 3-Methyl-2-oxobutanoate + L-Glutamate  (cytosol)
   Genes: WP_034553087.1

7. Isoleucine transaminase, EC 2.6.1.42
   2-Oxoglutarate + L-Isoleucine <-> (S)-3-Methyl-2-oxopentanoate + L-Glutamate  (cytosol)
   Genes: WP_034553087.1

8. Leucine transaminase (irreversible), EC 2.6.1.67
   4-Methyl-2-oxopentanoate + L-Glutamate -> 2-Oxoglutarate + L-Leucine  (cytosol)
   Genes: WP_034553087.1

9. 3-isopropylmalate dehydrogenase, EC 1.1.1.85
   3-Carboxy-2-hydroxy-4-methylpentanoate + NAD+ -> 3-Carboxy-4-methyl-2-oxopentanoate + H+ + NADH  (cytosol)
   Genes: WP_034553446.1

10. 2-Oxo-4-methyl-3-carboxypentanoate decarboxylation, EC 1.1.1.85
   3-Carboxy-4-methyl-2-oxopentanoate + H+ -> 4-Methyl-2-oxopentanoate + CO2  (cytosol)
   Genes: WP_034553446.1 (can also be spontaneous)

11. 3-isopropylmalate dehydratase, EC 4.2.1.33
   3-Carboxy-2-hydroxy-4-methylpentanoate <-> 2-Isopropylmaleate + H2O  (cytosol)
   Genes: WP_034553445.1 and WP_034554283.1

12. L-threonine deaminase, EC 4.3.1.19
   L-Threonine -> 2-Oxobutanoate + Ammonium  (cytosol)
   Genes: WP_034554475.1

13. 2-aceto-2-hydroxybutanoate synthase, EC 2.2.1.6
   2-Oxobutanoate + H+ + Pyruvate -> (S)-2-Aceto-2-hydroxybutanoate + CO2  (cytosol)
   Genes: WP_034553247.1 and WP_034553250.1

14. Ketol-acid reductoisomerase (2-Acetolactate), EC 1.1.1.86
   (S)-2-Aceto-2-hydroxybutanoate + H+ + NADPH <-> (R)-2,3-Dihydroxy-3-methylpentanoate + NADP+  (cytosol)
   Genes: WP_034552974.1

15. Dihydroxy-acid dehydratase (2,3-dihydroxy-3-methylpentanoate), EC 4.2.1.9
   (R)-2,3-Dihydroxy-3-methylpentanoate -> (S)-3-Methyl-2-oxopentanoate + H2O  (cytosol)
   Genes: WP_034554084.1 or WP_034555333.1